Generated from BioCyc Pathway/Genome Database (bernardnguyen/RetSynth): trehalose biosynthesis VI
Organism: an organism or community that the file does not name
20 reactions and 1 gene.

1. ADP-glucose:D-glucose 1-alpha-D-glucosyltransferase, EC 2.4.1.245
   an NDP-alpha-D-glucose + D-glucopyranose <-> alpha,alpha-trehalose + a nucleoside diphosphate + H+  (CCO-CYTOSOL)
   Genes: G-10765

2. RXN-9603-NDP-alpha-D-glucoses/GLC//TREHALOSE/Nucleoside-Diphosphates/PROTON.67., EC 2.4.1.245
   an NDP-alpha-D-glucose + beta-D-glucopyranose <-> alpha,alpha-trehalose + a nucleoside diphosphate + H+  (CCO-CYTOSOL)
   Genes: G-10765

3. RXN-9603-NDP-alpha-D-glucoses/ALPHA-GLUCOSE//TREHALOSE/Nucleoside-Diphosphates/PROTON.77., EC 2.4.1.245
   an NDP-alpha-D-glucose + alpha-D-glucopyranose <-> alpha,alpha-trehalose + a nucleoside diphosphate + H+  (CCO-CYTOSOL)
   Genes: G-10765

4. RXN-9603-GDP-D-GLUCOSE/Glucopyranose//TREHALOSE/GDP/PROTON.50., EC 2.4.1.245
   GDP-alpha-D-glucose + D-glucopyranose <-> alpha,alpha-trehalose + GDP + H+  (CCO-CYTOSOL)
   Genes: G-10765

5. RXN-9603-GDP-D-GLUCOSE/GLC//TREHALOSE/GDP/PROTON.40., EC 2.4.1.245
   GDP-alpha-D-glucose + beta-D-glucopyranose <-> alpha,alpha-trehalose + GDP + H+  (CCO-CYTOSOL)
   Genes: G-10765

6. RXN-9603-GDP-D-GLUCOSE/ALPHA-GLUCOSE//TREHALOSE/GDP/PROTON.50., EC 2.4.1.245
   GDP-alpha-D-glucose + alpha-D-glucopyranose <-> alpha,alpha-trehalose + GDP + H+  (CCO-CYTOSOL)
   Genes: G-10765

7. RXN-9603-DTDP-D-GLUCOSE/Glucopyranose//TREHALOSE/TDP/PROTON.51., EC 2.4.1.245
   dTDP-alpha-D-glucose + D-glucopyranose <-> alpha,alpha-trehalose + dTDP + H+  (CCO-CYTOSOL)
   Genes: G-10765

8. RXN-9603-DTDP-D-GLUCOSE/GLC//TREHALOSE/TDP/PROTON.41., EC 2.4.1.245
   dTDP-alpha-D-glucose + beta-D-glucopyranose <-> alpha,alpha-trehalose + dTDP + H+  (CCO-CYTOSOL)
   Genes: G-10765

9. RXN-9603-DTDP-D-GLUCOSE/ALPHA-GLUCOSE//TREHALOSE/TDP/PROTON.51., EC 2.4.1.245
   dTDP-alpha-D-glucose + alpha-D-glucopyranose <-> alpha,alpha-trehalose + dTDP + H+  (CCO-CYTOSOL)
   Genes: G-10765

10. RXN-9603-CPD-12575/GLC//TREHALOSE/UDP/PROTON.36., EC 2.4.1.245
   UDP-alpha-D-glucose + beta-D-glucopyranose <-> alpha,alpha-trehalose + UDP + H+  (CCO-CYTOSOL)
   Genes: G-10765

11. RXN-9603-CPD-12575/ALPHA-GLUCOSE//TREHALOSE/UDP/PROTON.46., EC 2.4.1.245
   UDP-alpha-D-glucose + alpha-D-glucopyranose <-> alpha,alpha-trehalose + UDP + H+  (CCO-CYTOSOL)
   Genes: G-10765

12. RXN-9603-CDP-D-GLUCOSE/Glucopyranose//TREHALOSE/CDP/PROTON.50., EC 2.4.1.245
   CDP-alpha-D-glucose + D-glucopyranose <-> alpha,alpha-trehalose + CDP + H+  (CCO-CYTOSOL)
   Genes: G-10765

13. RXN-9603-CDP-D-GLUCOSE/GLC//TREHALOSE/CDP/PROTON.40., EC 2.4.1.245
   CDP-alpha-D-glucose + beta-D-glucopyranose <-> alpha,alpha-trehalose + CDP + H+  (CCO-CYTOSOL)
   Genes: G-10765

14. RXN-9603-CDP-D-GLUCOSE/ALPHA-GLUCOSE//TREHALOSE/CDP/PROTON.50., EC 2.4.1.245
   CDP-alpha-D-glucose + alpha-D-glucopyranose <-> alpha,alpha-trehalose + CDP + H+  (CCO-CYTOSOL)
   Genes: G-10765

15. RXN-9603-ADP-D-GLUCOSE/ALPHA-GLUCOSE//TREHALOSE/ADP/PROTON.50., EC 2.4.1.245
   ADP-alpha-D-glucose + alpha-D-glucopyranose <-> alpha,alpha-trehalose + ADP + H+  (CCO-CYTOSOL)
   Genes: G-10765

16. RXN-9603-ADP-D-GLUCOSE/ALPHA-GLUCOSE//TREHALOSE/DGDP/PROTON.51., EC 2.4.1.245
   ADP-alpha-D-glucose + alpha-D-glucopyranose <-> alpha,alpha-trehalose + dGDP + H+  (CCO-CYTOSOL)
   Genes: G-10765

17. RXN-9603-ADP-D-GLUCOSE/GLC//TREHALOSE/DGDP/PROTON.41., EC 2.4.1.245
   ADP-alpha-D-glucose + beta-D-glucopyranose <-> alpha,alpha-trehalose + dGDP + H+  (CCO-CYTOSOL)
   Genes: G-10765

18. RXN-9603-ADP-D-GLUCOSE/Glucopyranose//TREHALOSE/DGDP/PROTON.51., EC 2.4.1.245
   ADP-alpha-D-glucose + D-glucopyranose <-> alpha,alpha-trehalose + dGDP + H+  (CCO-CYTOSOL)
   Genes: G-10765

19. RXN-9603-ADP-D-GLUCOSE/GLC//TREHALOSE/ADP/PROTON.40., EC 2.4.1.245
   ADP-alpha-D-glucose + beta-D-glucopyranose <-> alpha,alpha-trehalose + ADP + H+  (CCO-CYTOSOL)
   Genes: G-10765

20. RXN-9603-ADP-D-GLUCOSE/Glucopyranose//TREHALOSE/ADP/PROTON.50., EC 2.4.1.245
   ADP-alpha-D-glucose + D-glucopyranose <-> alpha,alpha-trehalose + ADP + H+  (CCO-CYTOSOL)
   Genes: G-10765